Oscillatoria-nigro-viridis (paromita98/RECONSTRUCTION-OF-GENOME-SCALE-METABOLIC-MODEL): PWY-8112
Organism: an organism or community that the file does not name
3 reactions and 2 genes.

1. 4-hydroxyphenylpyruvate:5-amino-6-(D-ribitylamino)uracil 4-hydroxybenzyltransferase, EC 2.5.1.147, 2.5.1.77, 4.3.1.32
   H2O + 4--1-D-Ribitylamino-5-aminouracil + 2 S-Adenosyl-L-methionine + p-hydroxyphenylpyruvate => 2 H+ + NH3 + 2 L-Methionine + Oxalate + 2 5'-Deoxyadenosine + 7,8-didemethyl-8-hydroxy-5-deazariboflavin  (cytosol)
   Genes: NC_019729_1_3916864_3918000 or NC_019729_1_5642968_5642060

2. rxn42355_c0, EC 2.5.1.147, 2.5.1.77, 4.3.1.32
   4--1-D-Ribitylamino-5-aminouracil + S-Adenosyl-L-methionine + L-Tyrosine => 2 H+ + L-Methionine + 5'-Deoxyadenosine + Iminoglycine + 1-({5-amino-5-[(4-hydroxyphenyl)methyl]-2,6-dioxo-1,2,5,6-tetrahydropyrimidin-4-yl}amino)-1-deoxy-D-ribitol  (cytosol)
   Genes: NC_019729_1_3916864_3918000 or NC_019729_1_5642968_5642060

3. rxn43368_c0, EC 2.5.1.147, 2.5.1.77, 4.3.1.32
   S-Adenosyl-L-methionine + 1-({5-amino-5-[(4-hydroxyphenyl)methyl]-2,6-dioxo-1,2,5,6-tetrahydropyrimidin-4-yl}amino)-1-deoxy-D-ribitol => NH3 + L-Methionine + 5'-Deoxyadenosine + 7,8-didemethyl-8-hydroxy-5-deazariboflavin  (cytosol)
   Genes: NC_019729_1_3916864_3918000 or NC_019729_1_5642968_5642060

Genes: NC_019729_1_3916864_3918000, NC_019729_1_5642968_5642060